Cardiolipin Biosynthesis CL(8:0/a-15:0/i-17:0/i-22:0) (PW573963)

Organism: Bos taurus
Category: Metabolic
Propagated by homology from PW365169

Description:
Cardiolipin (CL) is an important component of the inner mitochondrial membrane where it constitutes about 20% of the total lipid composition. It is essential for the optimal function of numerous enzymes that are involved in mitochondrial energy metabolism (Wikipedia). Cardiolipin biosynthesis occurs mainly in the mitochondria, but there also exists an alternative synthesis route for CDP-diacylglycerol that takes place in the endoplasmic reticulum. This second route may supplement this pathway. All membrane-localized enzymes are coloured dark green in the image. First, dihydroxyacetone phosphate (or glycerone phosphate) from glycolysis is used by the cytosolic enzyme glycerol-3-phosphate dehydrogenase [NAD(+)] to synthesize sn-glycerol 3-phosphate. Second, the mitochondrial outer membrane enzyme glycerol-3-phosphate acyltransferase esterifies an acyl-group to the sn-1 position of sn-glycerol 3-phosphate to form 1-acyl-sn-glycerol 3-phosphate (lysophosphatidic acid or LPA). Third, the enzyme 1-acyl-sn-glycerol-3-phosphate acyltransferase converts LPA into phosphatidic acid (PA or 1,2-diacyl-sn-glycerol 3-phosphate) by esterifying an acyl-group to the sn-2 position of the glycerol backbone. PA is then transferred to the inner mitochondrial membrane to continue cardiolipin synthesis. Fourth, magnesium-dependent phosphatidate cytidylyltransferase catalyzes the conversion of PA into CDP-diacylglycerol. Fifth, CDP-diacylglycerol--glycerol-3-phosphate 3-phosphatidyltransferase synthesizes phosphatidylglycerophosphate (PGP). Sixth, phosphatidylglycerophosphatase and protein-tyrosine phosphatase dephosphorylates PGP to form phosphatidylglycerol (PG). Last, cardiolipin synthase catalyzes the synthesis of cardiolipin by transferring a phosphatidyl group from a second CDP-diacylglycerol to PG. It requires a divalent metal cation cofactor.

Reactions among these elements:
1. Dihydroxyacetone phosphate + NADH => Glycerol 3-phosphate + NAD; enzyme: Glycerol-3-phosphate dehydrogenase [NAD(+)], cytoplasmic (GPD1)
2. Octanoyl-CoA + Glycerol 3-phosphate => Coenzyme A + LysoPA(8:0/0:0); enzyme: Glycerol-3-phosphate acyltransferase (GNPAT)
3. LysoPA(8:0/0:0) + Anteisopentadecanoyl-CoA => Coenzyme A + PA(8:0/a-15:0); enzyme: 1-Acyl-sn-glycerol-3-phosphate acyltransferase epsilon

Proteins:
Glycerol-3-phosphate dehydrogenase [NAD(+)], cytoplasmic (GPD1, Q5EA88); Glycerol-3-phosphate dehydrogenase [NAD(+)], cytoplasmic (GPD1, Q2HJE6); Phosphatidate cytidylyltransferase 2 (CDS2, A0JNC1); CDP-diacylglycerol--glycerol-3-phosphate 3-phosphatidyltransferase, mitochondrial (PGS1, Q2KJ28); Glycerol-3-phosphate acyltransferase; 1-Acyl-sn-glycerol-3-phosphate acyltransferase epsilon; Phosphatidylglycerophosphatase and protein-tyrosine phosphatase 1; Cardiolipin synthase

Genes in the diagram:
GPAM, AGPAT4, PTPMT1, CRLS1

Metabolites:
Anteisopentadecanoyl-CoA; CDP-DG(i-17:0/i-22:0); Coenzyme A; Cytidine monophosphate; Cytidine triphosphate; Dihydroxyacetone phosphate; Glycerol 3-phosphate; Hydrogen Ion; LysoPA(8:0/0:0); NAD; NADH; Octanoyl-CoA; PA(8:0/a-15:0); PG(16:0/16:0); Phosphate; Pyrophosphate; Water